Model Exported from COBRA Toolbox (emilpaulitz/PCM): MetaCyc:L-cysteine biosynthesis I
Organism: Arabidopsis thaliana
4 reactions and 4 genes.

1. acetyl-CoA:L-serine O-acetyltransferase, EC 2.3.1.30
   [FA0705] CoA 2:0 [Acetyl coenzyme A] + Serine + 0.0040775 prot_Q42588 → O-Acetyl-L-serine + Coenzyme A  (chloroplast)
   Genes: SERAT2;1

2. O3-acetyl-L-serine:hydrogen-sulfide 2-amino-2-carboxyethyltransferase;, EC 2.5.1.47
   O-Acetyl-L-serine + Hydrosulfide + 0.0498755 prot_P47999 → Acetate + Cysteine  (chloroplast)
   Genes: OASB

3. O3-acetyl-L-serine:hydrogen-sulfide 2-amino-2-carboxyethyltransferase;, EC 2.5.1.47
   O-Acetyl-L-serine + Hydrosulfide + 0.0516774 prot_O22682 → Acetate + Cysteine  (chloroplast)
   Genes: CS26

4. acetyl-CoA:L-serine O-acetyltransferase, EC 2.3.1.30
   [FA0705] CoA 2:0 [Acetyl coenzyme A] + Serine + 0.00508583 prot_Q39218 → O-Acetyl-L-serine + Coenzyme A  (chloroplast)
   Genes: SERAT2;2

Genes: SERAT2;1, SERAT2;2, OASB, CS26